AGORA2 Escherichia coli DEC7E: Others
Organism: Escherichia coli DEC7E
6 reactions and 8 genes.

1. Carnityl-CoA dehydratse, EC 4.2.1.149
   L-Carnitinyl-CoA <-> crotonobetainyl-CoA + H2O  (cytosol)
   Genes: WP_000004404.1 or ECDEC7E_RS22620

2. 2,3-dihydroxybenzoate adenylate synthase, EC 2.7.7.58
   2,3-Dihydroxybenzoate + ATP + H+ -> (2,3-Dihydroxybenzoyl)adenylate + Diphosphate  (cytosol)
   Genes: ECDEC7E_RS19960

3. Protein arginine iminohydrolase
   L-Arginyl-Protein + H2O + H+ <-> Ammonium + Protein L-citrulline  (cytosol)
   Genes: ECDEC7E_RS20290

4. NADPH protein-disulfide oxidoreductase
   NADP+ + Protein dithiol <-> H+ + NADPH + Protein disulfide  (cytosol)
   Genes: ECDEC7E_RS01870

5. triphosphoribosyl-dephospho-CoA synthase
   ATP + Dephospho-CoA + H+ <-> Adenine + 2-(5-triphosphoribosyl)-3-dephospho-CoA  (cytosol)
   Genes: ECDEC7E_RS10460 or WP_001295473.1

6. Peptide-methionine thioredoxin-disulfide S-oxidoreductase
   H2O + Peptide-L-methionine + Oxidized thioredoxin <-> Peptide-L-methionine (R)-S-oxide + Reduced thioredoxin  (cytosol)
   Genes: ECDEC7E_RS14075

Genes: WP_000004404.1, ECDEC7E_RS22620, ECDEC7E_RS19960, ECDEC7E_RS20290, ECDEC7E_RS01870, ECDEC7E_RS10460, WP_001295473.1, ECDEC7E_RS14075